# Glyoxylate and dicarboxylate metabolism - Cupriavidus sp. USMAA2-4
KEGG pathway cuu00630
Organism: Cupriavidus sp. USMAA2-4 (Prokaryotes > Bacteria > Betaproteobacteria > Cupriavidus)
Genes are placed on KEGG's reference pathway by orthology. The organism may not use every step.
Class: Metabolism > Carbohydrate metabolism

Glyoxylate cycle (module M00012, complete in this genome)
(1) Acetyl-CoA + Oxaloacetate <=> Citrate. Citrate + CoA <=> Acetyl-CoA + H2O + Oxaloacetate (R00351, EC 2.3.3.1, 2.3.3.5). Catalysed by citrate synthase: BKK79_17080, BKK79_21195, BKK79_34375; 2-methylcitrate synthase: BKK79_02555, BKK79_17035.
(2) Citrate <=> cis-Aconitate. Citrate <=> cis-Aconitate + H2O (R01325, EC 4.2.1.3). Catalysed by aconitate hydratase 2 / 2-methylisocitrate dehydratase: BKK79_22875; aconitate hydratase A / 2-methylisocitrate dehydratase: BKK79_17020.
(3) cis-Aconitate <=> Isocitrate. Isocitrate <=> cis-Aconitate + H2O (R01900, EC 4.2.1.3). Catalysed by aconitate hydratase 2 / 2-methylisocitrate dehydratase: BKK79_22875; aconitate hydratase A / 2-methylisocitrate dehydratase: BKK79_17020.
(4) Isocitrate => Glyoxylate. Isocitrate <=> Succinate + Glyoxylate (R00479, EC 4.1.3.1). Catalysed by isocitrate/methylisocitrate lyase: BKK79_18890, BKK79_24445.
(5) Acetyl-CoA + Glyoxylate <=> (S)-Malate. (S)-Malate + CoA <=> Acetyl-CoA + H2O + Glyoxylate (R00472, EC 2.3.3.9). Catalysed by malate synthase: BKK79_18915.
(6) (S)-Malate <=> Oxaloacetate. (S)-Malate + NAD+ <=> Oxaloacetate + NADH + H+ (R00342, EC 1.1.1.37). Catalysed by malate dehydrogenase: BKK79_17045.

Further reactions
Acetyl-CoA => Acetoacetyl-CoA. 2 Acetyl-CoA <=> CoA + Acetoacetyl-CoA (R00238, EC 2.3.1.9). Catalysed by acetyl-CoA C-acetyltransferase: BKK79_02720, BKK79_09700, BKK79_19440, BKK79_19480, BKK79_24915, BKK79_32465, BKK79_35040.
Acetoacetyl-CoA => (R)-3-Hydroxybutanoyl-CoA. (R)-3-Hydroxybutanoyl-CoA + NADP+ <=> Acetoacetyl-CoA + NADPH + H+ (R01977, EC 1.1.1.36). Catalysed by acetoacetyl-CoA reductase: BKK79_02515, BKK79_19445, BKK79_20930.
(R)-3-Hydroxybutanoyl-CoA => Crotonoyl-CoA. (R)-3-Hydroxybutanoyl-CoA <=> Crotonoyl-CoA + H2O (R03027, EC 4.2.1.55). Catalysed by 3-hydroxybutyryl-CoA dehydratase: BKK79_00400, BKK79_14450.
Propanoyl-CoA => (S)-Methylmalonyl-CoA. ATP + Propanoyl-CoA + HCO3- <=> ADP + Orthophosphate + (S)-Methylmalonyl-CoA (R01859, EC 6.4.1.3). Catalysed by acetyl-CoA/propionyl-CoA/long-chain acyl-CoA carboxylase, biotin carboxylase, biotin carboxyl carrier protein: BKK79_19685.
2-Phosphoglycolate => Glycolate. 2-Phosphoglycolate + H2O <=> Glycolate + Orthophosphate (R01334, EC 3.1.3.18). Catalysed by phosphoglycolate phosphatase: BKK79_13240, BKK79_17300, BKK79_33250.
Glycolate + Oxygen <=> Glyoxylate + Hydrogen peroxide (R00475, EC 1.1.3.15). Catalysed by glycolate dehydrogenase FAD-linked subunit: BKK79_14200; glycolate dehydrogenase FAD-binding subunit: BKK79_14190; glycolate dehydrogenase iron-sulfur subunit: BKK79_14185.
Glyoxylate + L-Glutamate => 2-Oxoglutarate + Glycine. Glycine + 2-Oxoglutarate <=> Glyoxylate + L-Glutamate (R00372, EC 2.6.1.-). Catalysed by 2-aminoadipate transaminase: BKK79_16945, BKK79_20760.
Glyoxylate => Glycine. L-Alanine + Glyoxylate <=> Pyruvate + Glycine (R00369, EC 2.6.1.-). Catalysed by 2-aminoadipate transaminase: BKK79_16945, BKK79_20760.
Glycine => L-Serine. 5,10-Methylenetetrahydrofolate + Glycine + H2O <=> Tetrahydrofolate + L-Serine (R00945, EC 2.1.2.1). Catalysed by glycine hydroxymethyltransferase: glyA (BKK79_16235).
Hydroxypyruvate => D-Glycerate. D-Glycerate + NAD+ <=> Hydroxypyruvate + NADH + H+ (R01388, EC 1.1.1.81). Catalysed by glyoxylate/hydroxypyruvate/2-ketogluconate reductase: BKK79_17260; glyoxylate/hydroxypyruvate reductase: BKK79_09640, BKK79_10320, BKK79_26705.
Hydroxypyruvate => D-Glycerate. D-Glycerate + NADP+ <=> Hydroxypyruvate + NADPH + H+ (R01392, EC 1.1.1.79, 1.1.1.81). Catalysed by glyoxylate/hydroxypyruvate/2-ketogluconate reductase: BKK79_17260; glyoxylate/hydroxypyruvate reductase: BKK79_09640, BKK79_10320, BKK79_26705.
Glycine => Ammonia. Glycine + Tetrahydrofolate + NAD+ <=> 5,10-Methylenetetrahydrofolate + Ammonia + CO2 + NADH + H+ (R01221, EC 1.4.1.27). Catalysed by glycine cleavage system P protein (glycine dehydrogenase): BKK79_11605; dihydrolipoyl dehydrogenase: BKK79_18450, BKK79_19185, BKK79_22415, BKK79_35125; glycine cleavage system T protein (aminomethyltransferase): BKK79_11615; glycine cleavage system H protein: BKK79_11610.
Glyoxylate => 2-Hydroxy-3-oxopropanoate. 2 Glyoxylate <=> 2-Hydroxy-3-oxopropanoate + CO2 (R00013, EC 4.1.1.47). Catalysed by tartronate-semialdehyde synthase: BKK79_11775.
Formate <=> CO2. Formate + NAD+ <=> H+ + CO2 + NADH (R00519, EC 1.17.1.9). Catalysed by formate dehydrogenase major subunit: BKK79_07175, BKK79_35605, BKK79_35610; formate dehydrogenase iron-sulfur subunit: BKK79_07180, BKK79_35615; formate dehydrogenase subunit delta: BKK79_07170; formate dehydrogenase subunit gamma: BKK79_07185, BKK79_35620.
Glycolate <=> Glyoxylate. Glycolate + NADP+ <=> Glyoxylate + NADPH + H+ (R00465, EC 1.1.1.79). Catalysed by glyoxylate/hydroxypyruvate/2-ketogluconate reductase: BKK79_17260; glyoxylate/hydroxypyruvate reductase: BKK79_09640, BKK79_10320, BKK79_26705.
Glycolate => Glyoxylate. Glycolate + Acceptor <=> Glyoxylate + Reduced acceptor (R00476, EC 1.1.99.14). Catalysed by glycolate dehydrogenase FAD-linked subunit: BKK79_14200; glycolate dehydrogenase FAD-binding subunit: BKK79_14190; glycolate dehydrogenase iron-sulfur subunit: BKK79_14185.
Hydroxypyruvate <=> 2-Hydroxy-3-oxopropanoate (R01394, EC 5.3.1.22). Catalysed by hydroxypyruvate isomerase: BKK79_11770.
D-Glycerate <=> 2-Hydroxy-3-oxopropanoate. D-Glycerate + NAD+ <=> 2-Hydroxy-3-oxopropanoate + NADH + H+ (R01745, EC 1.1.1.60). Catalysed by 2-hydroxy-3-oxopropionate reductase: BKK79_11765, BKK79_14890, BKK79_31885.
D-Glycerate <=> 2-Hydroxy-3-oxopropanoate. D-Glycerate + NADP+ <=> 2-Hydroxy-3-oxopropanoate + NADPH + H+ (R01747, EC 1.1.1.60). Catalysed by 2-hydroxy-3-oxopropionate reductase: BKK79_11765, BKK79_14890, BKK79_31885.
D-Glycerate => 2-Phospho-D-glycerate. D-Glycerate + ATP <=> 2-Phospho-D-glycerate + ADP (R08572, EC 2.7.1.165). Catalysed by glycerate 2-kinase: BKK79_08160, BKK79_11760.
Acetate => Acetyl-CoA. ATP + Acetate + CoA <=> AMP + Diphosphate + Acetyl-CoA (R00235, EC 6.2.1.1). Catalysed by acetyl-CoA synthetase: BKK79_04040, BKK79_17545, BKK79_28020, BKK79_31040.
4-Hydroxy-2-oxoglutarate <=> Pyruvate + Glyoxylate (R00470, EC 4.1.3.42). Catalysed by 2-dehydro-3-deoxyphosphogluconate aldolase / (4S)-4-hydroxy-2-oxoglutarate aldolase: BKK79_31675.
N-Formylderivatives => Formate. Formamide + H2O <=> Formate + Ammonia (R00524, EC 3.5.1.49). Catalysed by formamidase: BKK79_20460, BKK79_24935.
N-Formylderivatives => Formate. N-Formyl-L-glutamate + H2O <=> Formate + L-Glutamate (R00525, EC 3.5.1.68). Catalysed by N-formylglutamate deformylase: BKK79_14865.
N-Formylderivatives => Formate. 10-Formyltetrahydrofolate + H2O <=> Formate + Tetrahydrofolate (R00944, EC 3.5.1.10). Catalysed by formyltetrahydrofolate deformylase: BKK79_17725.
N-Formylderivatives => Formate. L-Formylkynurenine + H2O <=> Formate + L-Kynurenine (R01959, EC 3.5.1.9). Catalysed by arylformamidase: BKK79_16330.
meso-Tartaric acid <=> 2-Hydroxy-3-oxosuccinate. meso-Tartaric acid + NAD+ <=> 2-Hydroxy-3-oxosuccinate + NADH + H+ (R02545, EC 1.1.1.93). Catalysed by tartrate dehydrogenase/decarboxylase / D-malate dehydrogenase: BKK79_08165, BKK79_26180, BKK79_29735.
(R,R)-Tartaric acid <=> 2-Hydroxy-3-oxosuccinate. (R,R)-Tartaric acid + NAD+ <=> 2-Hydroxy-3-oxosuccinate + NADH + H+ (R06180, EC 1.1.1.93). Catalysed by tartrate dehydrogenase/decarboxylase / D-malate dehydrogenase: BKK79_08165, BKK79_26180, BKK79_29735.

Compounds on the reference map, across all species
Oxygen; CO2; Ammonia; Pyruvate; Acetyl-CoA; L-Glutamate; 2-Oxoglutarate; Hydrogen peroxide; Acetate; Oxaloacetate; Glycine; Succinate; Glyoxylate; Formate; L-Glutamine; L-Serine; Succinyl-CoA; Propanoyl-CoA; Glycerone phosphate; Butanoyl-CoA; (S)-Malate; Citrate; Glycolate; Hydroxypyruvate; 3-Phospho-D-glycerate; Oxalate; D-Glycerate; Glycolaldehyde; Isocitrate; Oxalyl-CoA; Acetoacetyl-CoA; cis-Aconitate; meso-Tartaric acid; 2-Phospho-D-glycerate; (S)-Methylmalonyl-CoA; Formyl-CoA; Crotonoyl-CoA; Pentanoyl-CoA; (R,R)-Tartaric acid; Dihydroxyfumarate; 2-Phosphoglycolate; 4-Hydroxy-2-oxoglutarate; 2-Hydroxy-3-oxopropanoate; D-Ribulose 1,5-bisphosphate; (R)-Methylmalonyl-CoA; Ethylene glycol; Mesaconate; 3-Ethylmalate; 3-Oxalomalate; 3-Propylmalate; Formyl phosphate; 2-Hydroxy-3-oxoadipate; 2-Hydroxy-3-oxosuccinate; trans-2,3-Epoxysuccinate; (R)-3-Hydroxybutanoyl-CoA; L-threo-3-Methylaspartate; L-Malyl-CoA; L-erythro-3-Methylmalyl-CoA; 2-Methylfumaryl-CoA; N-Formylderivatives; (2S)-Ethylmalonyl-CoA; (2S)-Methylsuccinyl-CoA; (2R)-Ethylmalonyl-CoA; D-Ribulose 1-phosphate

Modules complete in this genome
Glyoxylate cycle (M00012)
Glycine cleavage system (M00621)

Related pathways
Glycolysis / Gluconeogenesis; Citrate cycle (TCA cycle); Pentose phosphate pathway; Ascorbate and aldarate metabolism; Fatty acid degradation; Purine metabolism; Alanine, aspartate and glutamate metabolism; Glycine, serine and threonine metabolism; Pyruvate metabolism; Carbon fixation by Calvin cycle; Vitamin B6 metabolism; Nitrogen metabolism
